One subsystem of iFF708 (Sophlechim/Modelagem-in-silico-de-plataformas-microbianas-em-escala-gen-mica), a genome-scale metabolic model of Saccharomyces cerevisiae S288C: 35 reactions and 24 genes.

1. Aspartate carbamoyltransferase, EC 2.1.3.2
   L-aspartate_C4H7NO4 + carbamoyl phosphate_CH4NO5P -> phosphate_H3O4P + N-carbamoyl-L-aspartate_C5H8N2O5  (cytosol)
   Genes: URA2

2. Dihydroorotase, EC 3.5.2.3
   N-carbamoyl-L-aspartate_C5H8N2O5 <-> (S)-dihydroorotate_C5H6N2O4  (cytosol)
   Genes: URA4

3. Dihydroorotate dehydrogenase, EC 1.3.3.1
   (S)-dihydroorotate_C5H6N2O4 [cytosol] + ubiquinone-9_C54H82O4 [mitochondrion] <-> orotate_C5H4N2O4 [cytosol] + ubiquinols_C14H20O4 [mitochondrion]
   Genes: URA1

4. Orotate phosphoribosyltransferase 1, EC 2.4.2.10
   5-phospho-alpha-D-ribose 1-diphosphate_C5H13O14P3 + orotate_C5H4N2O4 <-> diphosphate_H4O7P2 + orotidine 5'-phosphate_C10H13N2O11P  (cytosol)
   Genes: URA5

5. Orotidine 5'-phosphate decarboxylase, EC 4.1.1.23
   orotidine 5'-phosphate_C10H13N2O11P -> UMP_C9H13N2O9P + CO2_CO2  (cytosol)
   Genes: URA3

6. Uridylate kinase, EC 2.7.4.-
   UMP_C9H13N2O9P + ATP_C10H16N5O13P3 <-> UDP_C9H14N2O12P2 + ADP_C10H15N5O10P2  (cytosol)
   Genes: URA6

7. Thymidylate kinase, EC 2.7.4.9
   dTMP_C10H15N2O8P + ATP_C10H16N5O13P3 <-> dTDP_C10H16N2O11P2 + ADP_C10H15N5O10P2  (cytosol)
   Genes: CDC8

8. Cytidylate kinase, EC 2.7.4.14
   ATP_C10H16N5O13P3 + dCMP_C9H14N3O7P <-> ADP_C10H15N5O10P2 + dCDP_C9H15N3O10P2  (cytosol)

9. Cytidylate kinase, EC 2.7.4.14
   ATP_C10H16N5O13P3 + CMP_C9H14N3O8P <-> CDP_C9H15N3O11P2 + ADP_C10H15N5O10P2  (cytosol)

10. Orotate phosphoribosyltransferase 2, EC 2.4.2.10
   5-phospho-alpha-D-ribose 1-diphosphate_C5H13O14P3 + orotate_C5H4N2O4 <-> diphosphate_H4O7P2 + orotidine 5'-phosphate_C10H13N2O11P  (cytosol)
   Genes: URA10

11. Dihydroorotate dehydrogenase, EC 1.3.3.1
   (S)-dihydroorotate_C5H6N2O4 + oxygen <-> hydrogen peroxide_H2O2 + orotate_C5H4N2O4  (cytosol)
   Genes: URA1

12. Purine nucleoside phosphorylase, EC 2.4.2.1
   deoxyuridine_C9H12N2O5 + phosphate_H3O4P <-> uracil_C4H4N2O2 + 2-deoxyribose 1-phosphate_C5H11O7P  (cytosol)
   Genes: PNP1

13. Purine nucleoside phosphorylase, EC 2.4.2.1
   phosphate_H3O4P + thymidine_C10H14N2O5 <-> thymine_C5H6N2O2 + 2-deoxyribose 1-phosphate_C5H11O7P  (cytosol)
   Genes: PNP1

14. tRNA pseudouridine synthase 3, EC 5.4.99.-
   uracil_C4H4N2O2 + D-ribose 5-phosphate_C5H11O8P <-> pseudouridine 5'-phosphate_C9H13N2O9P  (cytosol)
   Genes: DEG1

15. tRNA pseudouridine synthase 2, EC 5.4.99.-
   uracil_C4H4N2O2 + D-ribose 5-phosphate_C5H11O8P <-> pseudouridine 5'-phosphate_C9H13N2O9P  (cytosol)
   Genes: PUS2

16. tRNA pseudouridine synthase 1, EC 5.4.99.-
   uracil_C4H4N2O2 + D-ribose 5-phosphate_C5H11O8P <-> pseudouridine 5'-phosphate_C9H13N2O9P  (cytosol)
   Genes: PUS1

17. tRNA pseudouridine synthase 4, EC 5.4.99.-
   uracil_C4H4N2O2 + D-ribose 5-phosphate_C5H11O8P <-> pseudouridine 5'-phosphate_C9H13N2O9P  (cytosol)
   Genes: PUS4

18. Uracil phosphoribosyltransferase, EC 2.4.2.9
   5-phospho-alpha-D-ribose 1-diphosphate_C5H13O14P3 + uracil_C4H4N2O2 -> diphosphate_H4O7P2 + UMP_C9H13N2O9P  (cytosol)
   Genes: FUR1

19. Uridine kinase, EC 2.7.1.48
   GTP_C10H16N5O14P3 + cytidine_C9H13N3O5 -> GDP_C10H15N5O11P2 + CMP_C9H14N3O8P  (cytosol)
   Genes: URK1

20. Thioredoxin reductase 2, mitochondrial, EC 1.8.1.9
   thioredoxin disulfide_C6H7NO2S2R2 + NADPH_C21H30N7O17P3 -> thioredoxin dithiol_C6H9NO2S2R2 + NADP(+)_C21H28N7O17P3  (mitochondrion)
   Genes: TRR2

21. Thioredoxin reductase 1, EC 1.8.1.9
   NADPH_C21H30N7O17P3 + thioredoxin disulfide_C6H7NO2S2R2 -> NADP(+)_C21H28N7O17P3 + thioredoxin dithiol_C6H9NO2S2R2  (cytosol)
   Genes: TRR1

22. CTP synthase 1, EC 6.3.4.2
   ATP_C10H16N5O13P3 + L-glutamine_C5H10N2O3 + UTP_C9H15N2O15P3 -> CTP_C9H16N3O14P3 + L-glutamate_C5H9NO4 + phosphate_H3O4P + ADP_C10H15N5O10P2  (cytosol)
   Genes: URA7

23. Cytidine deaminase, EC 3.5.4.5
   deoxycytidine_C9H13N3O4 -> deoxyuridine_C9H12N2O5 + NH3_H3N  (cytosol)
   Genes: CDD1

24. Thymidine (deoxyuridine) kinase, EC 2.7.1.21
   deoxyuridine_C9H12N2O5 + ATP_C10H16N5O13P3 -> ADP_C10H15N5O10P2 + dUMP_C9H13N2O8P  (cytosol)

25. Thymidylate synthase, EC 2.1.1.45
   5,10-methylenetetrahydrofolate_C20H23N7O6 + dUMP_C9H13N2O8P -> dTMP_C10H15N2O8P + dihydrofolate_C19H21N7O6  (cytosol)
   Genes: CDC21

26. Deoxycytidylate deaminase, EC 3.5.4.12
   dCMP_C9H14N3O7P <-> NH3_H3N + dUMP_C9H13N2O8P  (cytosol)
   Genes: DCD1

27. CTP synthase 1, EC 6.3.4.2
   NH3_H3N + ATP_C10H16N5O13P3 + UTP_C9H15N2O15P3 -> CTP_C9H16N3O14P3 + phosphate_H3O4P + ADP_C10H15N5O10P2  (cytosol)
   Genes: URA7

28. CTP synthase 2, EC 6.3.4.2
   NH3_H3N + ATP_C10H16N5O13P3 + UTP_C9H15N2O15P3 -> CTP_C9H16N3O14P3 + phosphate_H3O4P + ADP_C10H15N5O10P2  (cytosol)
   Genes: URA8

29. Cytidine deaminase, EC 3.5.4.5
   cytidine_C9H13N3O5 -> uridine_C9H12N2O6 + NH3_H3N  (cytosol)
   Genes: CDD1

30. Uridine kinase, EC 2.7.1.48
   GTP_C10H16N5O14P3 + uridine_C9H12N2O6 -> GDP_C10H15N5O11P2 + UMP_C9H13N2O9P  (cytosol)
   Genes: URK1

31. Uridine kinase, EC 2.7.1.48
   uridine_C9H12N2O6 + ATP_C10H16N5O13P3 -> UMP_C9H13N2O9P + ADP_C10H15N5O10P2  (cytosol)
   Genes: URK1

32. Cytosine deaminase, EC 3.5.4.1
   cytosine_C4H5N3O -> uracil_C4H4N2O2 + NH3_H3N  (cytosol)
   Genes: FCY1

33. Deoxyuridine 5'-triphosphate nucleotidohydrolase, EC 3.6.1.23
   dUTP_C9H15N2O14P3 -> diphosphate_H4O7P2 + dUMP_C9H13N2O8P  (cytosol)
   Genes: DUT1

34. Thymidine (deoxyuridine) kinase, EC 2.7.1.21
   ATP_C10H16N5O13P3 + thymidine_C10H14N2O5 -> dTMP_C10H15N2O8P + ADP_C10H15N5O10P2  (cytosol)

35. CTP synthase 2, EC 6.3.4.2
   ATP_C10H16N5O13P3 + L-glutamine_C5H10N2O3 + UTP_C9H15N2O15P3 -> CTP_C9H16N3O14P3 + L-glutamate_C5H9NO4 + phosphate_H3O4P + ADP_C10H15N5O10P2  (cytosol)
   Genes: URA8

Subsystem: Pyrimidine metabolism